D-Alanine metabolism in Acetobacter nitrogenifigens DSM 23921 = NBRC 105050
Subsystem of Acetobacter_nitrogenifigens_DSM_23921_SEED_model (sandialabs/RetSynth), a genome-scale metabolic model of Acetobacter nitrogenifigens DSM 23921 = NBRC 105050. It holds 3 reactions and 3 genes.
The model file names no subsystems; reactions are grouped by the subsystem or pathway that their identifiers have in BiGG, VMH, KEGG or MetaCyc, so a group may be only a fragment of its pathway.

- L-Alanine ⇌ D-Alanine in the cytosol_0. L-Alanine racemase (EC 5.1.1.1), encoded by kb|g.206997.CDS.2232.
- 2-Oxoglutarate + D-Alanine ⇌ D-Glutamate + Pyruvate in the cytosol_0. D-Alanine:2-oxoglutarate aminotransferase (EC 2.6.1.21), encoded by kb|g.206997.CDS.2607.
- ATP + 2 D-Alanine → H+ + Phosphate + Ala-Ala + ADP in the cytosol_0. D-AlanineD-Alanine ligase (ADP-forming) (EC 6.3.2.4), encoded by kb|g.206997.CDS.2561.